One subsystem of EMBL GEMs Acinetobacter johnsonii XBB1, a genome-scale metabolic model of Acinetobacter johnsonii XBB1: 25 reactions and 9 genes.
The model file names no subsystems; reactions are grouped by the subsystem or pathway that their identifiers have in BiGG, VMH, KEGG or MetaCyc, so a group may be only a fragment of its pathway.

1. Ketogluconate transport via diffusion  extracellular to periplasm
   2-Dehydro-D-gluconate [extracellular space] <=> 2-Dehydro-D-gluconate [periplasm]

2. 3,4DHBZt2
   3,4-Dihydroxybenzoate [extracellular space] <=> 3,4-Dihydroxybenzoate [periplasm]
   Genes: WP_010326581.1

3. 4-Hydroxybenzoate transport (extracellular)
   4-Hydroxybenzoate [extracellular space] <=> 4-Hydroxybenzoate [periplasm]
   Genes: WP_004693879.1 or WP_010327119.1

4. Arsenate transporter (extracellular to periplasm)
   Arsenate [extracellular space] <=> Arsenate [periplasm]
   Genes: WP_004693879.1 or WP_010327119.1

5. Benzyl alcohol transport via diffusion (extraorganism to periplasm)
   Benzyl alcohol [periplasm] <=> Benzyl alcohol [extracellular space]
   Genes: WP_004693879.1 or WP_010327119.1

6. Benzoate transport via diffusion (extracellular to periplasm)
   Benzoate [extracellular space] <=> Benzoate [periplasm]
   Genes: WP_004693879.1 or WP_010327119.1

7. Chloramphenicol transport via TolC system
   Chloramphenicol [periplasm] + H+ [periplasm] => H+ [cytosol] + Chloramphenicol [extracellular space]
   Genes: (WP_005400363.1 and WP_010325713.1 and WP_010327335.1) or (WP_005400363.1 and WP_010326534.1 and WP_010327335.1)

8. Cromate transport via diffusion (extracellular to periplasm)
   Chromate [extracellular space] <=> Chromate [periplasm]
   Genes: WP_004693879.1 or WP_010327119.1

9. Doxorubicin transport via TolC system
   Doxorubicin [periplasm] + H+ [periplasm] => H+ [cytosol] + Doxorubicin [extracellular space]
   Genes: (WP_005400363.1 and WP_010325713.1 and WP_010327335.1) or (WP_005400363.1 and WP_010326534.1 and WP_010327335.1)

10. Fe-enterobactin transport via ton system (extracellular)
   Fe-enterobactin [extracellular space] + H+ [periplasm] => H+ [cytosol] + Fe-enterobactin [periplasm]

11. Fusidic acid transport via TolC system
   Fusidic acid [periplasm] + H+ [periplasm] => H+ [cytosol] + Fusidic acid [extracellular space]
   Genes: (WP_005400363.1 and WP_010325713.1 and WP_010327335.1) or (WP_005400363.1 and WP_010326534.1 and WP_010327335.1)

12. Guanine transport via diffusion (extracellular to periplasm)
   Guanine [extracellular space] <=> Guanine [periplasm]
   Genes: WP_004693879.1 or WP_010327119.1

13. 4-hydroxyphenylacetate transport via diffusion (extracellular to periplasm)
   4-Hydroxyphenylacetate [extracellular space] <=> 4-Hydroxyphenylacetate [periplasm]
   Genes: WP_004697028.1

14. KDO(2)-lipid IV A transport via vector (periplasm to extracellular)
   KDO(2)-lipid IV(A) [periplasm] => KDO(2)-lipid IV(A) [extracellular space]

15. Minocycline transport via TolC system
   H+ [periplasm] + Minocycline [periplasm] => H+ [cytosol] + Minocycline [extracellular space]
   Genes: (WP_005400363.1 and WP_010325713.1 and WP_010327335.1) or (WP_005400363.1 and WP_010326534.1 and WP_010327335.1)

16. Xylt1
   M-Xylene [extracellular space] <=> M-Xylene [periplasm]

17. Oxalate:Formate antiporter (extracellular to periplasm)
   Oxalate [extracellular space] <=> Oxalate [periplasm]
   Genes: WP_004693879.1 or WP_010327119.1

18. P Xylt1
   P-methyltoluene [extracellular space] <=> P-methyltoluene [periplasm]

19. Toluene  outer membrane porin transport
   Toluene [extracellular space] <=> Toluene [periplasm]
   Genes: WP_004693879.1 or WP_004984191.1 or WP_010327119.1

20. Tetracycline transport via TolC system
   H+ [periplasm] + Tetracycline [periplasm] => H+ [cytosol] + Tetracycline [extracellular space]
   Genes: (WP_005400363.1 and WP_010325713.1 and WP_010327335.1) or (WP_005400363.1 and WP_010326534.1 and WP_010327335.1)

21. Vanillate transport via diffusion  extracellular to periplasm
   Vanillate [extracellular space] <=> Vanillate [periplasm]

22. Novobiocin transport via diffusion (extracellular to periplasm)
   Novobiocin [extracellular space] <=> Novobiocin [periplasm]
   Genes: none (spontaneous)

23. Novobiocin transport via TolC system
   H+ [periplasm] + Novobiocin [periplasm] => H+ [cytosol] + Novobiocin [extracellular space]
   Genes: (WP_005400363.1 and WP_010325713.1 and WP_010327335.1) or (WP_005400363.1 and WP_010326534.1 and WP_010327335.1)

24. Rifampin transport via diffusion (extracellular to periplasm)
   Rifampin [extracellular space] <=> Rifampin [periplasm]
   Genes: none (spontaneous)

25. Rifampin transport via TolC system
   H+ [periplasm] + Rifampin [periplasm] => H+ [cytosol] + Rifampin [extracellular space]
   Genes: (WP_005400363.1 and WP_010325713.1 and WP_010327335.1) or (WP_005400363.1 and WP_010326534.1 and WP_010327335.1)

Genes: WP_010326581.1, WP_004693879.1, WP_010327119.1, WP_005400363.1, WP_010325713.1, WP_010327335.1, WP_010326534.1, WP_004697028.1, WP_004984191.1

Subsystem: Transport, Outer Membrane